Urea cycle in Clostridium ramosum VPI 0427, DSM 1402
Subsystem of AGORA 1.03 Clostridium ramosum VPI 0427, DSM 1402, a genome-scale metabolic model of Clostridium ramosum VPI 0427, DSM 1402. It holds 5 reactions and 5 genes.

1. N-acetylglutamate synthase, EC 2.3.1.1
   Acetyl-CoA + L-glutamate(1-) -> N-acetyl-L-glutamate(2-) + CoA + H+  (cytosol)
   Genes: 445974.6.peg.1283 or 445974.6.peg.942

2. N-acetyl-g-glutamyl-phosphate reductase, EC 1.2.1.38
   2-acetamido-5-oxopentanoate + NADP+ + phosphate <-> N-acetyl-L-gamma-glutamyl phosphate(3-) + H+ + NADPH  (cytosol)
   Genes: 445974.6.peg.941

3. L-Glutamate 5-Semialdehyde Dehydratase (Spontaneous)
   L-Glutamate 5-semialdehyde -> 1-Pyrroline-5-carboxylate + H2O + H+  (cytosol)

4. ornithine carbamoyltransferase, EC 2.1.3.3
   Carbamoyl phosphate + Ornithine <-> L-citrulline + H+ + phosphate  (cytosol)
   Genes: 445974.6.peg.924

5. Spermidine Synthase, EC 2.5.1.16
   S-Adenosylmethioninamine + Putrescine -> 5-Methylthioadenosine + H+ + Spermidine  (cytosol)
   Genes: 445974.6.peg.519

Genes: 445974.6.peg.1283, 445974.6.peg.942, 445974.6.peg.941, 445974.6.peg.924, 445974.6.peg.519